Path2Models BMID000000141658: beta-Alanine metabolism
Organism: Pseudomonas fulva (strain 12-X)
11 reactions and 18 genes.
The model assigns no subsystems; reactions are grouped by the KEGG pathway of their KEGG reaction, so a group may be only a fragment of its pathway. Arrows are two-way because the pipeline did not curate directions.

1. 3-Hydroxypropionyl-CoA hydro-lyase, EC 4.2.1.116, 4.2.1.17
   H2O + acryloyl-CoA(4-) ⇌ 3-hydroxypropanoyl-CoA(4-)  (intracellular)
   Genes: Psefu_2263 or Psefu_2679 or Psefu_2918 or MetaCyc_GHQV_3326_MONOMER
   KEGG R03045

2. R03158, EC 3.1.2.4
   H(+) + CoA + 3-hydroxypropanoate ⇌ 3-hydroxypropanoyl-CoA(4-) + H2O  (intracellular)
   Genes: MetaCyc_GHQV_3327_MONOMER
   KEGG R03158

3. (R)-Pantoate:beta-alanine ligase (AMP-forming), EC 6.3.2.1
   H(+) + diphosphate(3-) + AMP + (R)-pantothenate ⇌ beta-alanine zwitterion + ATP + (R)-pantoate  (intracellular)
   Genes: Psefu_0954 or MetaCyc_GHQV_980_MONOMER
   KEGG R02473

4. L-Alanine:3-oxopropanoate aminotransferase, EC 2.6.1.18
   3-oxopropanoate + L-alanine zwitterion ⇌ beta-alanine zwitterion + pyruvate  (intracellular)
   Genes: Psefu_0759 or Psefu_3751 or MetaCyc_GHQV_776_MONOMER or MetaCyc_GHQV_3824_MONOMER
   KEGG R00907

5. 3-aminopropanal:NAD+ oxidoreductase, EC 1.2.1.-, 1.2.1.19, 1.2.1.3, 1.2.1.5, 1.2.1.8
   H2O + 3-ammoniopropanal + NAD(+) ⇌ 2 H(+) + NADH(2-) + beta-alanine zwitterion  (intracellular)
   Genes: Psefu_1272 or Psefu_2044
   KEGG R00904

6. beta-alanine:2-oxoglutarate aminotransferase, EC 2.6.1.19, 2.6.1.55
   3-oxopropanoate + L-glutamate ⇌ beta-alanine zwitterion + 2-oxoglutarate  (intracellular)
   Genes: Psefu_0759 or Psefu_3751
   KEGG R00908

7. 4-aminobutanal:NAD+ 1-oxidoreductase, EC 1.2.1.-, 1.2.1.19, 1.2.1.3
   H2O + 4-ammoniobutanal + NAD(+) ⇌ 2 H(+) + NADH(2-) + 4-aminobutanoate  (intracellular)
   Genes: Psefu_0701 or Psefu_1272 or Psefu_2044
   KEGG R02549

8. 3-Oxopropanoate:NAD+ oxidoreductase (decarboxylating, CoA-acetylating), EC 1.2.1.-, 1.2.1.18, 1.2.1.27
   CoA + 3-oxopropanoate + NAD(+) ⇌ NADH(2-) + CO(2) + acetyl-CoA(4-)  (intracellular)
   Genes: Psefu_0761 or Psefu_1069 or MetaCyc_GHQV_778_MONOMER
   KEGG R00705

9. 3-Oxopropanoate:NADP+ oxidoreductase (decarboxylating, CoA-acetylating), EC 1.2.1.-, 1.2.1.18
   CO(2) + acetyl-CoA(4-) + NADPH ⇌ CoA + 3-oxopropanoate + NADP(+)  (intracellular)
   Genes: Psefu_0761 or Psefu_1069
   KEGG R00706

10. 3-hydroxypropanoate:NAD+ oxidoreductase, EC 1.1.1.59
   H(+) + NADH(2-) + 3-oxopropanoate ⇌ NAD(+) + 3-hydroxypropanoate  (intracellular)
   Genes: MetaCyc_GHQV_4220_MONOMER
   KEGG R01608

11. S-adenosylmethioninamine:spermidine 3-aminopropyltransferase, EC 2.5.1.16, 2.5.1.22
   H(+) + 5'-S-methyl-5'-thioadenosine + spermine(4+) ⇌ spermidine(3+) + S-adenosylmethioninaminium  (intracellular)
   KEGG R02869